A KEGG organism pathway
Organism: Alteromonas stellipolaris LMG 21861 (Prokaryotes > Bacteria > other Gammaproteobacteria > Alteromonas)
Projected from a reference pathway through KEGG orthologs, so not all of it need apply to this organism.

## Reactions
  1-Hydroxymethylnaphthalene => 1-Naphthaldehyde. 1-Hydroxymethylnaphthalene + NAD+ <=> 1-Naphthaldehyde + NADH + H+ (R06917, EC 1.1.1.1). Catalysed by S-(hydroxymethyl)glutathione dehydrogenase / alcohol dehydrogenase: AVL57_16620.
  (2-Naphthyl)methanol => 2-Naphthaldehyde. (2-Naphthyl)methanol + NAD+ <=> 2-Naphthaldehyde + NADH + H+ (R06927, EC 1.1.1.1). Catalysed by S-(hydroxymethyl)glutathione dehydrogenase / alcohol dehydrogenase: AVL57_16620.

Name of this pathway: Naphthalene degradation - Alteromonas stellipolaris LMG 21861
KEGG pathway asq00626
Class: Metabolism > Xenobiotics biodegradation and metabolism
